Path2Models BMID000000142298: Caprolactam degradation
Organism: Bordetella bronchiseptica (strain MO149)
5 reactions and 17 genes.
The model assigns no subsystems; reactions are grouped by the KEGG pathway of their KEGG reaction, so a group may be only a fragment of its pathway. Arrows are two-way because the pipeline did not curate directions.

- H(+) + NADH(2-) + 3-oxoadipyl-CoA(5-) <-> 3-hydroxyadipyl-CoA + NAD(+) in the intracellular. (S)-3-hydroxyacyl-CoA:NAD+ oxidoreductase (EC 1.1.1.157, 1.1.1.35), encoded by BN115_0403 or BN115_2676 or BN115_4259 or BN115_1696.
- H2O + 2,3-didehydroadipoyl-CoA <-> 3-hydroxyadipyl-CoA in the intracellular. (3S)-3-hydroxyacyl-CoA hydro-lyase (EC 4.2.1.17), encoded by BN115_0349 or BN115_0603 or BN115_0736 or BN115_1070 or BN115_3771 or BN115_4159 or BN115_4265 or BN115_4290 or BN115_1696.
- FAD + cis-3,4-dehydroadipyl-CoA <-> FADH2 + 2,3-didehydroadipoyl-CoA in the intracellular. R06943 (EC 1.3.99.-), encoded by BN115_0584 or BN115_4261.
- H2O + NADP(+) + 6-oxohexanoate <-> 2 H(+) + adipate(2-) + NADPH in the intracellular. 6-oxohexanoate:NADP oxidoreductase (EC 1.2.1.4, 1.2.1.63), encoded by BN115_1436.
- H2O + hexano-6-lactone <-> H(+) + 6-hydroxyhexanoate in the intracellular. epsilon-Caprolactone lactonohydrolase (EC 3.1.1.-, 3.1.1.17), encoded by BN115_0696 or BN115_0998.

Genes: BN115_0349, BN115_0603, BN115_0736, BN115_1070, BN115_3771, BN115_4159, BN115_4265, BN115_4290, BN115_1696, BN115_0403, BN115_2676, BN115_4259, BN115_0584, BN115_4261, BN115_1436, BN115_0696, BN115_0998